Pathway: Metabolic pathways - Leminorella grimontii (part 3 of 6)
KEGG pathway lgb01100
Organism: Leminorella grimontii (Prokaryotes > Bacteria > Enterobacteria > Leminorella)
The steps and any description are KEGG's general ones. This genome's genes are matched to them by orthology.
Only part of this genome's gene assignments is listed here.

[CMP-KDO biosynthesis, ribulose-5P => CMP-KDO (module M00063, complete in this genome)]
4) 3-Deoxy-D-manno-octulosonate <=> CMP-3-deoxy-D-manno-octulosonate. CTP + 3-Deoxy-D-manno-octulosonate <=> Diphosphate + CMP-3-deoxy-D-manno-octulosonate (R03351, EC 2.7.7.38). Catalysed by 3-deoxy-manno-octulosonate cytidylyltransferase (CMP-KDO synthetase): kdsB (V8L73_07720).

[Citrate cycle, second carbon oxidation, 2-oxoglutarate => oxaloacetate (module M00011, complete in this genome)]
1) 2-Oxoglutarate + Enzyme N6-(lipoyl)lysine => [Dihydrolipoyllysine-residue succinyltransferase] S-succinyldihydrolipoyllysine. 2-Oxoglutarate + Thiamin diphosphate <=> 3-Carboxy-1-hydroxypropyl-ThPP + CO2 (R00621, EC 1.2.4.2). Catalysed by 2-oxoglutarate dehydrogenase E1 component: sucA (V8L73_11810). Then: 3-Carboxy-1-hydroxypropyl-ThPP + Enzyme N6-(lipoyl)lysine <=> [Dihydrolipoyllysine-residue succinyltransferase] S-succinyldihydrolipoyllysine + Thiamin diphosphate (R03316, EC 1.2.4.2). Catalysed by 2-oxoglutarate dehydrogenase E1 component: sucA. Alternatively: 2-Oxoglutarate + Enzyme N6-(lipoyl)lysine <=> [Dihydrolipoyllysine-residue succinyltransferase] S-succinyldihydrolipoyllysine + CO2 (R01700, EC 1.2.4.2). Catalysed by 2-oxoglutarate dehydrogenase E1 component: sucA.
2) [Dihydrolipoyllysine-residue succinyltransferase] S-succinyldihydrolipoyllysine => Succinyl-CoA + Enzyme N6-(dihydrolipoyl)lysine. Succinyl-CoA + Enzyme N6-(dihydrolipoyl)lysine <=> CoA + [Dihydrolipoyllysine-residue succinyltransferase] S-succinyldihydrolipoyllysine (R02570, EC 2.3.1.61). Catalysed by 2-oxoglutarate dehydrogenase E2 component (dihydrolipoamide succinyltransferase): odhB (V8L73_11805).
3) Enzyme N6-(dihydrolipoyl)lysine <=> Enzyme N6-(lipoyl)lysine. Reaction R07618.
4) Succinyl-CoA <=> Succinate. ATP + Succinate + CoA <=> ADP + Orthophosphate + Succinyl-CoA (R00405, EC 6.2.1.5). Catalysed by succinyl-CoA synthetase alpha subunit: sucD (V8L73_11795); succinyl-CoA synthetase beta subunit: sucC (V8L73_11800).
5) Succinate <=> Fumarate. Quinone + Succinate <=> Hydroquinone + Fumarate (R02164, EC 1.3.5.1). Catalysed by succinate dehydrogenase flavoprotein subunit: frdA (V8L73_16790), frdA (V8L73_17660); succinate dehydrogenase subunit C: frdC (V8L73_16800), frdC (V8L73_17670); succinate dehydrogenase subunit D: frdD (V8L73_16805), frdD (V8L73_17675).
6) Fumarate <=> (S)-Malate. (S)-Malate <=> Fumarate + H2O (R01082, EC 4.2.1.2). Catalysed by fumarate hydratase subunit alpha: V8L73_06575; fumarate hydratase, class II: fumC (V8L73_09440).
7) (S)-Malate <=> Oxaloacetate. (S)-Malate + NAD+ <=> Oxaloacetate + NADH + H+ (R00342, EC 1.1.1.37). Catalysed by malate dehydrogenase: mdh (V8L73_16185).

[Pantothenate biosynthesis, valine/L-aspartate => pantothenate (module M00119, complete in this genome)]
1) L-Valine <=> 3-Methyl-2-oxobutanoic acid. Reaction R01214.
2) 3-Methyl-2-oxobutanoic acid <=> 2-Dehydropantoate. 5,10-Methylenetetrahydrofolate + 3-Methyl-2-oxobutanoic acid + H2O <=> Tetrahydrofolate + 2-Dehydropantoate (R01226, EC 2.1.2.11). Catalysed by 3-methyl-2-oxobutanoate hydroxymethyltransferase: panB (V8L73_04175).
3) 2-Dehydropantoate <=> (R)-Pantoate. (R)-Pantoate + NADP+ <=> 2-Dehydropantoate + NADPH + H+ (R02472, EC 1.1.1.169). Catalysed by 2-dehydropantoate 2-reductase: panE (V8L73_02730).
4) New starting compound: L-Aspartate <=> beta-Alanine. L-Aspartate <=> beta-Alanine + CO2 (R00489, EC 4.1.1.11). Catalysed by aspartate 1-decarboxylase: panD (V8L73_04180).
5) (R)-Pantoate + beta-Alanine <=> Pantothenate. ATP + (R)-Pantoate + beta-Alanine <=> AMP + Diphosphate + Pantothenate (R02473, EC 6.3.2.1). Catalysed by pantoate--beta-alanine ligase: panC (V8L73_08260).

[Assimilatory sulfate reduction, sulfate => H2S (module M00176, complete in this genome)]
1) Sulfate <=> Adenylyl sulfate. ATP + Sulfate <=> Diphosphate + Adenylyl sulfate (R00529, EC 2.7.7.4). Catalysed by sulfate adenylyltransferase subunit 1: cysN (V8L73_06645); sulfate adenylyltransferase subunit 2: cysD (V8L73_06640).
2) Adenylyl sulfate <=> 3'-Phosphoadenylyl sulfate. ATP + Adenylyl sulfate <=> ADP + 3'-Phosphoadenylyl sulfate (R00509, EC 2.7.1.25). Catalysed by adenylylsulfate kinase: cysC (V8L73_06650).
3) 3'-Phosphoadenylyl sulfate <=> Sulfite. Thioredoxin + 3'-Phosphoadenylyl sulfate <=> Thioredoxin disulfide + Sulfite + Adenosine 3',5'-bisphosphate (R02021, EC 1.8.4.8). Catalysed by phosphoadenosine phosphosulfate reductase: V8L73_06590.
4) Sulfite <=> Hydrogen sulfide. Hydrogen sulfide + 3 NADP+ + 3 H2O <=> Sulfite + 3 NADPH + 3 H+ (R00858, EC 1.8.1.2). Catalysed by sulfite reductase (NADPH) flavoprotein alpha-component: cysJ (V8L73_06580); sulfite reductase (NADPH) hemoprotein beta-component: cysI (V8L73_06585).

[Galactose degradation, Leloir pathway, galactose => alpha-D-glucose-1P (module M00632, complete in this genome)]
1) D-Galactose <=> alpha-D-Galactose (R10619, EC 5.1.3.3). Catalysed by aldose 1-epimerase: V8L73_11445.
2) alpha-D-Galactose <=> alpha-D-Galactose 1-phosphate. ATP + alpha-D-Galactose <=> ADP + alpha-D-Galactose 1-phosphate (R01092, EC 2.7.1.6). Catalysed by galactokinase: galK (V8L73_11660).
3) alpha-D-Galactose 1-phosphate + UDP-glucose <=> UDP-alpha-D-galactose + D-Glucose 1-phosphate. UDP-glucose + alpha-D-Galactose 1-phosphate <=> D-Glucose 1-phosphate + UDP-alpha-D-galactose (R00955, EC 2.7.7.12). Catalysed by UDPglucose--hexose-1-phosphate uridylyltransferase: galT (V8L73_11650).
4) UDP-alpha-D-galactose <=> UDP-glucose. UDP-glucose <=> UDP-alpha-D-galactose (R00291, EC 5.1.3.2). Catalysed by UDP-glucose 4-epimerase: galE (V8L73_11645).

[Leucine biosynthesis, 2-oxoisovalerate => 2-oxoisocaproate (module M00432, complete in this genome)]
1) 3-Methyl-2-oxobutanoic acid + Acetyl-CoA <=> alpha-Isopropylmalate. alpha-Isopropylmalate + CoA <=> Acetyl-CoA + 3-Methyl-2-oxobutanoic acid + H2O (R01213, EC 2.3.3.13). Catalysed by 2-isopropylmalate synthase: leuA (V8L73_13960).
2) alpha-Isopropylmalate => (2R,3S)-3-Isopropylmalate. alpha-Isopropylmalate <=> 2-Isopropylmaleate + H2O (R03968, EC 4.2.1.33). Catalysed by 3-isopropylmalate/(R)-2-methylmalate dehydratase large subunit: leuC (V8L73_13970), leuC (V8L73_18130); 3-isopropylmalate/(R)-2-methylmalate dehydratase small subunit: leuD (V8L73_13975), leuD (V8L73_18135). Then: (2R,3S)-3-Isopropylmalate <=> 2-Isopropylmaleate + H2O (R04001, EC 4.2.1.33). Catalysed by 3-isopropylmalate/(R)-2-methylmalate dehydratase large subunit: leuC; 3-isopropylmalate/(R)-2-methylmalate dehydratase small subunit: leuD.
3) (2R,3S)-3-Isopropylmalate <=> 4-Methyl-2-oxopentanoate. (2R,3S)-3-Isopropylmalate + NAD+ <=> (2S)-2-Isopropyl-3-oxosuccinate + NADH + H+ (R04426, EC 1.1.1.85). Catalysed by 3-isopropylmalate dehydrogenase: leuB (V8L73_13965). Then: 4-Methyl-2-oxopentanoate + CO2 <=> (2S)-2-Isopropyl-3-oxosuccinate (R01652). Non-enzymatic.

[dTDP-L-Rha biosynthesis, Glc-1P => dTDP-L-Rha (module M00793, complete in this genome)]
1) D-Glucose 1-phosphate <=> dTDP-glucose. dTTP + D-Glucose 1-phosphate <=> Diphosphate + dTDP-glucose (R02328, EC 2.7.7.24). Catalysed by glucose-1-phosphate thymidylyltransferase: rfbA (V8L73_18990).
2) dTDP-glucose <=> dTDP-4-oxo-6-deoxy-D-glucose. dTDP-glucose <=> dTDP-4-oxo-6-deoxy-D-glucose + H2O (R06513, EC 4.2.1.46). Catalysed by dTDP-glucose 4,6-dehydratase: rffG (V8L73_18995).
3) dTDP-4-oxo-6-deoxy-D-glucose <=> dTDP-4-dehydro-beta-L-rhamnose (R06514, EC 5.1.3.13). Catalysed by dTDP-4-dehydrorhamnose 3,5-epimerase: rfbC (V8L73_05325).
4) dTDP-4-dehydro-beta-L-rhamnose <=> dTDP-L-rhamnose. dTDP-L-rhamnose + NADP+ <=> dTDP-4-dehydro-beta-L-rhamnose + NADPH + H+ (R02777, EC 1.1.1.133). Catalysed by dTDP-4-dehydrorhamnose reductase: rfbD (V8L73_05320).

[Glycogen biosynthesis, glucose-1P => glycogen/starch (module M00854, complete in this genome)]
1) D-Glucose 1-phosphate <=> UDP-glucose. UTP + D-Glucose 1-phosphate <=> Diphosphate + UDP-glucose (R00289, EC 2.7.7.9). Catalysed by UTP--glucose-1-phosphate uridylyltransferase: galU (V8L73_07955).
2) UDP-glucose <=> Amylose. Reaction R00292.
3) From the substrate of step 1: D-Glucose 1-phosphate <=> ADP-glucose. ATP + D-Glucose 1-phosphate <=> Diphosphate + ADP-glucose (R00948, EC 2.7.7.27). Catalysed by glucose-1-phosphate adenylyltransferase: glgC (V8L73_11245).
4) ADP-glucose <=> Amylose. ADP-glucose + Amylose <=> ADP + Amylose (R02421, EC 2.4.1.21). Catalysed by starch synthase: glgA (V8L73_11250).
5) Amylose <=> Starch (R02110, EC 2.4.1.18). Catalysed by 1,4-alpha-glucan branching enzyme: glgB (V8L73_11235).

[Lipoic acid biosynthesis, plants and bacteria, octanoyl-ACP => dihydrolipoyl-E2/H (module M00881, complete in this genome)]
1) Octanoyl-[acp] <=> [Lipoyl-carrier protein E2]-N6-octanoyl-L-lysine. Octanoyl-[acp] + Lipoyl-carrier protein E2 <=> [Lipoyl-carrier protein E2]-N6-octanoyl-L-lysine + Acyl-carrier protein (R12427, EC 2.3.1.181). Catalysed by lipoyl(octanoyl) transferase: lipB (V8L73_12100).
2) [Lipoyl-carrier protein E2]-N6-octanoyl-L-lysine <=> Enzyme N6-(dihydrolipoyl)lysine. [Lipoyl-carrier protein E2]-N6-octanoyl-L-lysine + [Fe-S] cluster scaffold protein carrying a [4Fe-4S]2+ cluster + 2 S-Adenosyl-L-methionine + 2 Reduced [2Fe-2S] ferredoxin + 8 H+ <=> Enzyme N6-(dihydrolipoyl)lysine + [Fe-S] cluster scaffold protein + 2 Hydrogen sulfide + 4 Fe2+ + 2 L-Methionine + 2 5'-Deoxyadenosine + 2 Oxidized [2Fe-2S] ferredoxin (R12423, EC 2.8.1.8). Catalysed by lipoyl synthase: lipA (V8L73_12105).
3) From the substrate of step 1: Octanoyl-[acp] <=> [Glycine cleavage system H]-N6-octanoyl-L-lysine. Octanoyl-[acp] + Glycine cleavage system H <=> [Glycine cleavage system H]-N6-octanoyl-L-lysine + Acyl-carrier protein (R12428, EC 2.3.1.181). Catalysed by lipoyl(octanoyl) transferase: lipB.
4) [Glycine cleavage system H]-N6-octanoyl-L-lysine <=> Dihydrolipoylprotein. [Glycine cleavage system H]-N6-octanoyl-L-lysine + [Fe-S] cluster scaffold protein carrying a [4Fe-4S]2+ cluster + 2 S-Adenosyl-L-methionine + 2 Reduced [2Fe-2S] ferredoxin + 8 H+ <=> Dihydrolipoylprotein + [Fe-S] cluster scaffold protein + 2 Hydrogen sulfide + 4 Fe2+ + 2 L-Methionine + 2 5'-Deoxyadenosine + 2 Oxidized [2Fe-2S] ferredoxin (R12424, EC 2.8.1.8). Catalysed by lipoyl synthase: lipA.

[Thiamine salvage pathway, HMP/HET => TMP (module M00899, complete in this genome)]
1) 5-(2-Hydroxyethyl)-4-methylthiazole <=> 4-Methyl-5-(2-phosphooxyethyl)thiazole. ATP + 5-(2-Hydroxyethyl)-4-methylthiazole <=> ADP + 4-Methyl-5-(2-phosphooxyethyl)thiazole (R04448, EC 2.7.1.50). Catalysed by hydroxyethylthiazole kinase: thiM (V8L73_04975).
2) New starting compound: 4-Amino-5-hydroxymethyl-2-methylpyrimidine <=> 4-Amino-2-methyl-5-(phosphooxymethyl)pyrimidine. ATP + 4-Amino-5-hydroxymethyl-2-methylpyrimidine <=> ADP + 4-Amino-2-methyl-5-(phosphooxymethyl)pyrimidine (R03471, EC 2.7.1.49). Catalysed by hydroxymethylpyrimidine/phosphomethylpyrimidine kinase: thiD.
3) 4-Amino-2-methyl-5-(phosphooxymethyl)pyrimidine <=> 4-Amino-5-hydroxymethyl-2-methylpyrimidine diphosphate. Reaction R04509 (thiD), as in step 7 of module M00127.
4) 4-Amino-5-hydroxymethyl-2-methylpyrimidine diphosphate + 4-Methyl-5-(2-phosphooxyethyl)thiazole <=> Thiamin monophosphate. 4-Amino-5-hydroxymethyl-2-methylpyrimidine diphosphate + 4-Methyl-5-(2-phosphooxyethyl)thiazole <=> Diphosphate + Thiamin monophosphate (R03223, EC 2.5.1.3). Catalysed by thiamine-phosphate pyrophosphorylase: thiE.

[Adenine ribonucleotide biosynthesis, IMP => ADP,ATP (module M00049, complete in this genome)]
1) IMP <=> N6-(1,2-Dicarboxyethyl)-AMP. Reaction R01135.
2) N6-(1,2-Dicarboxyethyl)-AMP <=> AMP. N6-(1,2-Dicarboxyethyl)-AMP <=> Fumarate + AMP (R01083, EC 4.3.2.2). Catalysed by adenylosuccinate lyase: purB.
3) AMP <=> ADP. ATP + AMP <=> 2 ADP (R00127, EC 2.7.4.3). Catalysed by adenylate kinase: adk (V8L73_06495).
4) ADP <=> ATP. ATP + NDP <=> ADP + Nucleoside triphosphate (R00331, EC 2.7.4.6). Catalysed by nucleoside-diphosphate kinase: ndk.

[Pentose phosphate pathway, non-oxidative phase, fructose-6P => ribose-5P (module M00007, complete in this genome)]
1) D-Fructose 6-phosphate + D-Glyceraldehyde 3-phosphate <=> D-Erythrose 4-phosphate + D-Xylulose 5-phosphate. Reaction R01067.
2) D-Erythrose 4-phosphate + D-Fructose 6-phosphate <=> Sedoheptulose 7-phosphate + D-Glyceraldehyde 3-phosphate. Sedoheptulose 7-phosphate + D-Glyceraldehyde 3-phosphate <=> D-Erythrose 4-phosphate + D-Fructose 6-phosphate (R08575, EC 2.2.1.2). Catalysed by transaldolase: tal (V8L73_14195), tal (V8L73_14915).
3) Sedoheptulose 7-phosphate + D-Glyceraldehyde 3-phosphate <=> D-Ribose 5-phosphate + D-Xylulose 5-phosphate. Reaction R01641.
4) D-Xylulose 5-phosphate <=> D-Ribulose 5-phosphate. D-Ribulose 5-phosphate <=> D-Xylulose 5-phosphate (R01529, EC 5.1.3.1). Catalysed by ribulose-phosphate 3-epimerase: rpe (V8L73_01875).
5) D-Ribulose 5-phosphate <=> D-Ribose 5-phosphate. D-Ribose 5-phosphate <=> D-Ribulose 5-phosphate (R01056, EC 5.3.1.6). Catalysed by ribose 5-phosphate isomerase A: rpiA (V8L73_03095); ribose 5-phosphate isomerase B: rpiB (V8L73_14910).

[Proline biosynthesis, glutamate => proline (module M00015, complete in this genome)]
1) L-Glutamate <=> L-Glutamyl 5-phosphate. ATP + L-Glutamate <=> ADP + L-Glutamyl 5-phosphate (R00239, EC 2.7.2.11). Catalysed by glutamate 5-kinase: proB (V8L73_12955).
2) L-Glutamyl 5-phosphate <=> L-Glutamate 5-semialdehyde. L-Glutamate 5-semialdehyde + Orthophosphate + NADP+ <=> L-Glutamyl 5-phosphate + NADPH + H+ (R03313, EC 1.2.1.41). Catalysed by glutamate-5-semialdehyde dehydrogenase: proA (V8L73_12950).
3) L-Glutamate 5-semialdehyde <=> (S)-1-Pyrroline-5-carboxylate. L-Glutamate 5-semialdehyde <=> (S)-1-Pyrroline-5-carboxylate + H2O (R03314). Non-enzymatic.
4) (S)-1-Pyrroline-5-carboxylate <=> L-Proline. L-Proline + NADP+ <=> (S)-1-Pyrroline-5-carboxylate + NADPH + H+ (R01251, EC 1.5.1.2). Catalysed by pyrroline-5-carboxylate reductase: proC (V8L73_02975).

[Ascorbate degradation, ascorbate => D-xylulose-5P (module M00550, complete in this genome)]
1) Ascorbate <=> L-Ascorbate 6-phosphate. Protein N(pi)-phospho-L-histidine + Ascorbate <=> Protein histidine + L-Ascorbate 6-phosphate (R07671, EC 2.7.1.194). Catalysed by ascorbate PTS system EIIA or EIIAB component: ulaC (V8L73_02710); ascorbate PTS system EIIC component: ulaA (V8L73_02700).
2) L-Ascorbate 6-phosphate <=> 3-Dehydro-L-gulonate 6-phosphate. L-Ascorbate 6-phosphate + H2O <=> 3-Dehydro-L-gulonate 6-phosphate (R07677, EC 3.1.1.-). Catalysed by L-ascorbate 6-phosphate lactonase: ulaG (V8L73_02695).
3) 3-Dehydro-L-gulonate 6-phosphate <=> L-Xylulose 5-phosphate. Reaction R07125.
4) L-Xylulose 5-phosphate <=> L-Ribulose 5-phosphate. Reaction R03244.
5) L-Ribulose 5-phosphate <=> D-Xylulose 5-phosphate (R05850, EC 5.1.3.4). Catalysed by L-ribulose-5-phosphate 4-epimerase: araD (V8L73_12535).

[Pyruvate oxidation, pyruvate => acetyl-CoA (module M00307, complete in this genome)]
1) Pyruvate + Thiamin diphosphate => 2-(alpha-Hydroxyethyl)thiamine diphosphate. Pyruvate + Thiamin diphosphate <=> 2-(alpha-Hydroxyethyl)thiamine diphosphate + CO2 (R00014, EC 1.2.4.1, 2.2.1.6). Catalysed by pyruvate dehydrogenase E1 component: aceE (V8L73_13720); acetolactate synthase I/III small subunit: ilvN; acetolactate synthase II small subunit: ilvM.
2) 2-(alpha-Hydroxyethyl)thiamine diphosphate + Enzyme N6-(lipoyl)lysine <=> [Dihydrolipoyllysine-residue acetyltransferase] S-acetyldihydrolipoyllysine + Thiamin diphosphate (R03270, EC 1.2.4.1). Catalysed by pyruvate dehydrogenase E1 component: aceE.
3) [Dihydrolipoyllysine-residue acetyltransferase] S-acetyldihydrolipoyllysine => Acetyl-CoA + Enzyme N6-(dihydrolipoyl)lysine. Acetyl-CoA + Enzyme N6-(dihydrolipoyl)lysine <=> CoA + [Dihydrolipoyllysine-residue acetyltransferase] S-acetyldihydrolipoyllysine (R02569, EC 2.3.1.12). Catalysed by pyruvate dehydrogenase E2 component (dihydrolipoyllysine-residue acetyltransferase): aceF (V8L73_13715).
* Alternative to steps 1-3: Pyruvate <=> Acetyl-CoA. Pyruvate + CoA + NAD+ <=> Acetyl-CoA + CO2 + NADH + H+ (R00209, EC 1.2.1.104). Catalysed by pyruvate dehydrogenase E1 component: aceE; pyruvate dehydrogenase E2 component (dihydrolipoyllysine-residue acetyltransferase): aceF. Alternatively: 2 Reduced ferredoxin + Acetyl-CoA + CO2 + 2 H+ <=> 2 Oxidized ferredoxin + Pyruvate + CoA (R01196, EC 1.2.7.1). Catalysed by pyruvate-ferredoxin/flavodoxin oxidoreductase: nifJ (V8L73_10010). Alternatively: Pyruvate + CoA + Oxidized flavodoxin <=> Acetyl-CoA + CO2 + Reduced flavodoxin (R10866, EC 1.2.8.1). Catalysed by pyruvate-ferredoxin/flavodoxin oxidoreductase: nifJ.
4) Enzyme N6-(dihydrolipoyl)lysine <=> Enzyme N6-(lipoyl)lysine. Reaction R07618.

[Arginine biosynthesis, ornithine => arginine (module M00844, complete in this genome)]
1) Carbamoyl phosphate + L-Ornithine <=> L-Citrulline. Carbamoyl phosphate + L-Ornithine <=> Orthophosphate + L-Citrulline (R01398, EC 2.1.3.3). Catalysed by ornithine carbamoyltransferase: argF (V8L73_04390).
2) L-Citrulline + L-Aspartate <=> N-(L-Arginino)succinate. ATP + L-Citrulline + L-Aspartate <=> AMP + Diphosphate + N-(L-Arginino)succinate (R01954, EC 6.3.4.5). Catalysed by argininosuccinate synthase: argG (V8L73_18045).
3) N-(L-Arginino)succinate <=> L-Arginine + Fumarate. N-(L-Arginino)succinate <=> Fumarate + L-Arginine (R01086, EC 4.3.2.1). Catalysed by argininosuccinate lyase: argH (V8L73_01120).

[Phenylalanine biosynthesis, chorismate => phenylpyruvate => phenylalanine (module M00024, complete in this genome)]
1) Chorismate <=> Prephenate (R01715, EC 5.4.99.5). Catalysed by chorismate mutase / prephenate dehydratase: pheA (V8L73_04965); chorismate mutase / prephenate dehydrogenase: tyrA (V8L73_04810).
2) Prephenate <=> Phenylpyruvate. Prephenate <=> Phenylpyruvate + H2O + CO2 (R01373, EC 4.2.1.51). Catalysed by chorismate mutase / prephenate dehydratase: pheA.
3) Phenylpyruvate <=> L-Phenylalanine. Reaction R00694.

[Glutathione biosynthesis, glutamate => glutathione (module M00118, complete in this genome)]
1) L-Glutamate <=> gamma-L-Glutamyl-L-cysteine. ATP + L-Glutamate + L-Cysteine <=> ADP + Orthophosphate + gamma-L-Glutamyl-L-cysteine (R00894, EC 6.3.2.2). Catalysed by glutamate---cysteine ligase: gshA (V8L73_05505).
2) gamma-L-Glutamyl-L-cysteine <=> Glutathione. ATP + gamma-L-Glutamyl-L-cysteine + Glycine <=> ADP + Orthophosphate + Glutathione (R00497, EC 6.3.2.3). Catalysed by glutathione synthase: gshB (V8L73_03005).

[Phosphate acetyltransferase-acetate kinase pathway, acetyl-CoA => acetate (module M00579, complete in this genome)]
1) Acetyl-CoA <=> Acetyl phosphate. Acetyl-CoA + Orthophosphate <=> CoA + Acetyl phosphate (R00230, EC 2.3.1.8). Catalysed by phosphate acetyltransferase: pta (V8L73_12390).
2) Acetyl phosphate <=> Acetate. ATP + Acetate <=> ADP + Acetyl phosphate (R00315, EC 2.7.2.1). Catalysed by acetate kinase: ackA (V8L73_12385).

[Phosphatidylethanolamine (PE) biosynthesis, PA => PS => PE (module M00093, complete in this genome)]
1) Phosphatidate <=> CDP-diacylglycerol. Reaction R01799.
2) CDP-diacylglycerol <=> Phosphatidylserine. CDP-diacylglycerol + L-Serine <=> CMP + Phosphatidylserine (R01800, EC 2.7.8.8). Catalysed by CDP-diacylglycerol---serine O-phosphatidyltransferase: pssA (V8L73_04440).
3) Phosphatidylserine <=> Phosphatidylethanolamine. Phosphatidylserine <=> Phosphatidylethanolamine + CO2 (R02055, EC 4.1.1.65). Catalysed by phosphatidylserine decarboxylase: asd (V8L73_16775).

[Glycogen degradation, glycogen => glucose-6P (module M00855, complete in this genome)]
1) Starch <=> D-Glucose 1-phosphate. Starch + Orthophosphate <=> Amylose + D-Glucose 1-phosphate (R02111, EC 2.4.1.1). Catalysed by glycogen phosphorylase: glgP (V8L73_11255); 4-alpha-glucanotransferase: malQ (V8L73_11260); glycogen debranching enzyme: glgX (V8L73_11240).
2) D-Glucose 1-phosphate <=> D-Glucose 6-phosphate (R08639, EC 5.4.2.2). Catalysed by phosphoglucomutase: pgm (V8L73_11880).

[Reductive citrate cycle (Arnon-Buchanan cycle) (module M00173, partly present)]
1) Acetyl-CoA <=> Pyruvate. Reaction R01196 (nifJ), as in the alternative to steps 1-3 of module M00307. Alternatively: Reaction R10866 (nifJ), as in the alternative to steps 1-3 of module M00307.
2) Pyruvate <=> Phosphoenolpyruvate. ATP + Pyruvate + H2O <=> AMP + Phosphoenolpyruvate + Orthophosphate (R00199, EC 2.7.9.2). Catalysed by pyruvate, water dikinase: ppsA (V8L73_10050).
3) Phosphoenolpyruvate <=> Oxaloacetate. Orthophosphate + Oxaloacetate <=> H2O + Phosphoenolpyruvate + CO2 (R00345, EC 4.1.1.31). Catalysed by phosphoenolpyruvate carboxylase: ppc (V8L73_01100).
4) Oxaloacetate <=> (S)-Malate. Reaction R00342 (mdh), as in step 7 of module M00011.
5) (S)-Malate <=> Fumarate. Reaction R01082 (V8L73_06575, fumC), as in step 6 of module M00011.
6) Fumarate <=> Succinate. Reaction R02164 (frdA, frdC, frdD), as in step 5 of module M00011.
7) Succinate <=> Succinyl-CoA. Reaction R00405 (sucD, sucC), as in step 4 of module M00011.
8) Succinyl-CoA <=> 2-Oxoglutarate. Reaction R01197.
9) 2-Oxoglutarate <=> Isocitrate. Reaction R00267 (icd), as in step 3 of module M00010.
10) Isocitrate <=> cis-Aconitate. Reaction R01900 (acnB, acnA), as in step 2 of module M00010.
11) cis-Aconitate <=> Citrate. Reaction R01325 (acnB, acnA), as in step 2 of module M00010.
12) Citrate <=> (3S)-Citryl-CoA. Reaction R01322.
13) (3S)-Citryl-CoA <=> Oxaloacetate + Acetyl-CoA. Reaction R00354.

[Pentose phosphate pathway (Pentose phosphate cycle) (module M00004, partly present)]
1) beta-D-Glucose 6-phosphate <=> D-Glucono-1,5-lactone 6-phosphate. Reaction R02736 (zwf), as in step 1 of module M00006. Alternatively: Reaction R10907 (zwf), as in step 1 of module M00006.
2) D-Glucono-1,5-lactone 6-phosphate <=> 6-Phospho-D-gluconate. Reaction R02035 (pgl), as in step 2 of module M00006.
3) 6-Phospho-D-gluconate <=> D-Ribulose 5-phosphate. Reaction R01528 (gndA), as in step 3 of module M00006. Alternatively: Reaction R10221 (gndA), as in step 3 of module M00006.
4) D-Ribulose 5-phosphate <=> D-Xylulose 5-phosphate. Reaction R01529 (rpe), as in step 4 of module M00007.
5) From the product of step 3: D-Ribulose 5-phosphate <=> D-Ribose 5-phosphate. Reaction R01056 (rpiA, rpiB), as in step 5 of module M00007.
6) D-Ribose 5-phosphate + D-Xylulose 5-phosphate <=> Sedoheptulose 7-phosphate + D-Glyceraldehyde 3-phosphate. Reaction R01641.
7) Sedoheptulose 7-phosphate + D-Glyceraldehyde 3-phosphate <=> D-Erythrose 4-phosphate + D-Fructose 6-phosphate. Reaction R08575 (tal), as in step 2 of module M00007.
8) D-Erythrose 4-phosphate + D-Xylulose 5-phosphate <=> D-Fructose 6-phosphate + D-Glyceraldehyde 3-phosphate. Reaction R01067.
9) D-Fructose 6-phosphate <=> alpha-D-Glucose 6-phosphate. alpha-D-Glucose 6-phosphate <=> D-Fructose 6-phosphate (R13199, EC 5.3.1.9). Catalysed by glucose-6-phosphate isomerase: pgi (V8L73_02510).
10) alpha-D-Glucose 6-phosphate <=> beta-D-Glucose 6-phosphate (R02739, EC 5.3.1.9). Catalysed by glucose-6-phosphate isomerase: pgi.

[Glycolysis (Embden-Meyerhof pathway), glucose => pyruvate (module M00001, partly present)]
1) alpha-D-Glucose <=> alpha-D-Glucose 6-phosphate. Reaction R01786 or R02189 or R09085.
2) alpha-D-Glucose 6-phosphate <=> D-Fructose 6-phosphate. Reaction R13199 (pgi), as in step 9 of module M00004.
3) D-Fructose 6-phosphate <=> D-Fructose 1,6-bisphosphate. ATP + D-Fructose 6-phosphate <=> ADP + D-Fructose 1,6-bisphosphate (R00756, EC 2.7.1.11). Catalysed by 6-phosphofructokinase 1: pfkA (V8L73_01320).
4) D-Fructose 1,6-bisphosphate <=> Glycerone phosphate + D-Glyceraldehyde 3-phosphate. Reaction R01068.
5) Glycerone phosphate <=> D-Glyceraldehyde 3-phosphate. Reaction R01015 (tpiA), as in step 6 of module M00003.
6) D-Glyceraldehyde 3-phosphate <=> 3-Phospho-D-glyceroyl phosphate. Reaction R01061 (gapA), as in step 5 of module M00003.
7) 3-Phospho-D-glyceroyl phosphate <=> 3-Phospho-D-glycerate. Reaction R01512 (pgk), as in step 4 of module M00003.
8) 3-Phospho-D-glycerate <=> 2-Phospho-D-glycerate. Reaction R01518 (gpmA, gpmM, gpmB), as in step 3 of module M00003.
9) 2-Phospho-D-glycerate <=> Phosphoenolpyruvate. Reaction R00658 (eno), as in step 2 of module M00003.
10) Phosphoenolpyruvate <=> Pyruvate. ATP + Pyruvate <=> ADP + Phosphoenolpyruvate (R00200, EC 2.7.1.40). Catalysed by pyruvate kinase: pyk (V8L73_08695), pykF (V8L73_09370).

[C5 isoprenoid biosynthesis, non-mevalonate pathway (module M00096, partly present)]
1) D-Glyceraldehyde 3-phosphate + Pyruvate <=> 1-Deoxy-D-xylulose 5-phosphate. Pyruvate + D-Glyceraldehyde 3-phosphate <=> 1-Deoxy-D-xylulose 5-phosphate + CO2 (R05636, EC 2.2.1.7). Catalysed by 1-deoxy-D-xylulose-5-phosphate synthase: dxs (V8L73_12755).
2) 1-Deoxy-D-xylulose 5-phosphate <=> 2-C-Methyl-D-erythritol 4-phosphate. 2-C-Methyl-D-erythritol 4-phosphate + NADP+ <=> 1-Deoxy-D-xylulose 5-phosphate + NADPH + H+ (R05688, EC 1.1.1.267). Catalysed by 1-deoxy-D-xylulose-5-phosphate reductoisomerase: ispC (V8L73_03820).
3) 2-C-Methyl-D-erythritol 4-phosphate <=> 4-(Cytidine 5'-diphospho)-2-C-methyl-D-erythritol. 2-C-Methyl-D-erythritol 4-phosphate + CTP <=> 4-(Cytidine 5'-diphospho)-2-C-methyl-D-erythritol + Diphosphate (R05633, EC 2.7.7.60). Catalysed by 2-C-methyl-D-erythritol 4-phosphate cytidylyltransferase: ispD (V8L73_05810).
4) 4-(Cytidine 5'-diphospho)-2-C-methyl-D-erythritol <=> 2-Phospho-4-(cytidine 5'-diphospho)-2-C-methyl-D-erythritol. 4-(Cytidine 5'-diphospho)-2-C-methyl-D-erythritol + ATP <=> 2-Phospho-4-(cytidine 5'-diphospho)-2-C-methyl-D-erythritol + ADP (R05634, EC 2.7.1.148). Catalysed by 4-diphosphocytidyl-2-C-methyl-D-erythritol kinase: ispE (V8L73_08385).
5) 2-Phospho-4-(cytidine 5'-diphospho)-2-C-methyl-D-erythritol <=> 2-C-Methyl-D-erythritol 2,4-cyclodiphosphate. 2-Phospho-4-(cytidine 5'-diphospho)-2-C-methyl-D-erythritol <=> 2-C-Methyl-D-erythritol 2,4-cyclodiphosphate + CMP (R05637, EC 4.6.1.12). Catalysed by 2-C-methyl-D-erythritol 2,4-cyclodiphosphate synthase: ispF (V8L73_05815).
6) 2-C-Methyl-D-erythritol 2,4-cyclodiphosphate <=> 1-Hydroxy-2-methyl-2-butenyl 4-diphosphate. 2-C-Methyl-D-erythritol 2,4-cyclodiphosphate + 2 Reduced ferredoxin <=> 1-Hydroxy-2-methyl-2-butenyl 4-diphosphate + H2O + 2 Oxidized ferredoxin (R08689, EC 1.17.7.1). Catalysed by (E)-4-hydroxy-3-methylbut-2-enyl-diphosphate synthase: ispG (V8L73_04655). Alternatively: 1-Hydroxy-2-methyl-2-butenyl 4-diphosphate + H2O + Oxidized flavodoxin <=> 2-C-Methyl-D-erythritol 2,4-cyclodiphosphate + Reduced flavodoxin (R10859, EC 1.17.7.3). Catalysed by (E)-4-hydroxy-3-methylbut-2-enyl-diphosphate synthase: ispG.
7) 1-Hydroxy-2-methyl-2-butenyl 4-diphosphate <=> Isopentenyl diphosphate. 1-Hydroxy-2-methyl-2-butenyl 4-diphosphate + 2 Reduced ferredoxin + 2 H+ <=> Isopentenyl diphosphate + 2 Oxidized ferredoxin + H2O (R05884, EC 1.17.7.4). Catalysed by 4-hydroxy-3-methylbut-2-en-1-yl diphosphate reductase: ispH (V8L73_14100).
8) Isopentenyl diphosphate <=> Dimethylallyl diphosphate. Reaction R01123.

[Cobalamin biosynthesis, cobyrinate a,c-diamide => cobalamin (module M00122, partly present)]
1) Cob(II)yrinate a,c diamide <=> Adenosyl cobyrinate a,c diamide. 2 ATP + 2 Cob(II)yrinate a,c diamide + [Reduced NADPH---hemoprotein reductase] <=> 2 Triphosphate + 2 Adenosyl cobyrinate a,c diamide + [Oxidized NADPH---hemoprotein reductase] (R12184, EC 2.5.1.17). Catalysed by cob(I)alamin adenosyltransferase: cobO (V8L73_10900).
2) Adenosyl cobyrinate a,c diamide <=> Adenosyl cobyrinate hexaamide. Reaction R05225.
3) Adenosyl cobyrinate hexaamide <=> Adenosyl cobinamide. Reaction R07302.
4) Adenosyl cobinamide <=> Adenosyl cobinamide phosphate. Adenosyl cobinamide + ATP <=> Adenosyl cobinamide phosphate + ADP (R05221, EC 2.7.1.156). Catalysed by adenosylcobinamide kinase / adenosylcobinamide-phosphate guanylyltransferase: cobU (V8L73_10935). Alternatively: Adenosyl cobinamide + GTP <=> Adenosyl cobinamide phosphate + GDP (R06558, EC 2.7.1.156). Catalysed by adenosylcobinamide kinase / adenosylcobinamide-phosphate guanylyltransferase: cobU.
5) Adenosyl cobinamide phosphate <=> Adenosine-GDP-cobinamide. Adenosyl cobinamide phosphate + GTP <=> Adenosine-GDP-cobinamide + Diphosphate (R05222, EC 2.7.7.62). Catalysed by adenosylcobinamide kinase / adenosylcobinamide-phosphate guanylyltransferase: cobU.
6) New starting compound: Dimethylbenzimidazole <=> N1-(5-Phospho-alpha-D-ribosyl)-5,6-dimethylbenzimidazole. Nicotinate D-ribonucleotide + Dimethylbenzimidazole <=> Nicotinate + N1-(5-Phospho-alpha-D-ribosyl)-5,6-dimethylbenzimidazole + H+ (R04148, EC 2.4.2.21). Catalysed by nicotinate-nucleotide--dimethylbenzimidazole phosphoribosyltransferase: cobT (V8L73_10920).
7) N1-(5-Phospho-alpha-D-ribosyl)-5,6-dimethylbenzimidazole <=> alpha-Ribazole. Reaction R04594.
8) Adenosine-GDP-cobinamide + alpha-Ribazole <=> Cobamide coenzyme. Cobamide coenzyme + GMP <=> Adenosine-GDP-cobinamide + alpha-Ribazole (R05223, EC 2.7.8.26). Catalysed by adenosylcobinamide-GDP ribazoletransferase: cobS (V8L73_10930).

[PreQ1 biosynthesis, GTP => 7-Aminomethyl-7-deazaguanine (module M00988, partly present)]
1) GTP <=> Formamidopyrimidine nucleoside triphosphate. Reaction R00428 (folE), as in step 1 of module M00126.
2) Formamidopyrimidine nucleoside triphosphate <=> 2,5-Diaminopyrimidine nucleoside triphosphate. Reaction R05046 (folE), as in step 2 of module M00126.
3) 2,5-Diaminopyrimidine nucleoside triphosphate <=> 2,5-Diamino-6-(5'-triphosphoryl-3',4'-trihydroxy-2'-oxopentyl)-amino-4-oxopyrimidine. Reaction R05048 (folE), as in step 3 of module M00126.
